Cardiolipin Biosynthesis CL(10:0/a-13:0/17:0/i-20:0) (SMP0179249)

Organism: Homo sapiens
Category: Metabolite Pathway / Metabolic

Summary:
Cardiolipin (CL) is an important component of the inner mitochondrial membrane where it constitutes about 20% of the total lipid composition. It is essential for the optimal function of numerous enzymes that are involved in mitochondrial energy metabolism (Wikipedia). Cardiolipin biosynthesis occurs mainly in the mitochondria, but there also exists an alternative synthesis route for CDP-diacylglycerol that takes place in the endoplasmic reticulum. This second route may supplement this pathway. All membrane-localized enzymes are coloured dark green in the image. First, dihydroxyacetone phosphate (or glycerone phosphate) from glycolysis is used by the cytosolic enzyme glycerol-3-phosphate dehydrogenase [NAD(+)] to synthesize sn-glycerol 3-phosphate. Second, the mitochondrial outer membrane enzyme glycerol-3-phosphate acyltransferase esterifies an acyl-group to the sn-1 position of sn-glycerol 3-phosphate to form 1-acyl-sn-glycerol 3-phosphate (lysophosphatidic acid or LPA). Third, the enzyme 1-acyl-sn-glycerol-3-phosphate acyltransferase converts LPA into phosphatidic acid (PA or 1,2-diacyl-sn-glycerol 3-phosphate) by esterifying an acyl-group to the sn-2 position of the glycerol backbone. PA is then transferred to the inner mitochondrial membrane to continue cardiolipin synthesis. Fourth, magnesium-dependent phosphatidate cytidylyltransferase catalyzes the conversion of PA into CDP-diacylglycerol. Fifth, CDP-diacylglycerol--glycerol-3-phosphate 3-phosphatidyltransferase synthesizes phosphatidylglycerophosphate (PGP). Sixth, phosphatidylglycerophosphatase and protein-tyrosine phosphatase dephosphorylates PGP to form phosphatidylglycerol (PG). Last, cardiolipin synthase catalyzes the synthesis of cardiolipin by transferring a phosphatidyl group from a second CDP-diacylglycerol to PG. It requires a divalent metal cation cofactor.

References:
PMID 16678169, PMID 21173190, PMID 22409430, PMID 16460752, PMID 24549054, PMID 7772607, PMID 14702039, PMID 17974005